Psychrobacter_sp_S40_bc35_testmultiplegenomes (TheMEMOLab/SalmonMicrobialGenomeAtlas_SMGA): Thiamine metabolism
Organism: an organism or community that the file does not name
7 reactions and 5 genes.

1. 4-amino-2-methyl-5-phosphomethylpyrimidine synthetase (AMPMS2)
   5-amino-1-(5-phospho-D-ribosyl)imidazole + Water + Nicotinamide adenine dinucleotide -> 4-Amino-2-methyl-5-phosphomethylpyrimidine + 2 Formate + 3 proton + Nicotinamide adenine dinucleotide - reduced  (cytosol)
   Genes: Psychrobacter_sp._S40_bc35__testmultiplegenomes.RAST.CDS.1116

2. phosphomethylpyrimidine kinase (PMPK), EC 2.7.4.7
   4-Amino-2-methyl-5-phosphomethylpyrimidine + ATP -> 2-Methyl-4-amino-5-hydroxymethylpyrimidine diphosphate + ADP  (cytosol)
   Genes: Psychrobacter_sp._S40_bc35__testmultiplegenomes.RAST.CDS.1252 or Psychrobacter_sp._S40_bc35__testmultiplegenomes.RAST.CDS.1251

3. thiamine-phosphate diphosphorylase (TMPPP), EC 2.5.1.3
   2-Methyl-4-amino-5-hydroxymethylpyrimidine diphosphate + 4-Methyl-5-(2-phosphoethyl)-thiazole + proton -> Diphosphate + Thiamin monophosphate  (cytosol)
   Genes: Psychrobacter_sp._S40_bc35__testmultiplegenomes.RAST.CDS.2007

4. thiamine-phosphate kinase (TMPK), EC 2.7.4.16
   ATP + Thiamin monophosphate -> ADP + Thiamine diphosphate  (cytosol)
   Genes: Psychrobacter_sp._S40_bc35__testmultiplegenomes.RAST.CDS.847

5. 4-amino-2-methyl-5-phosphomethylpyrimidine synthetase (AMPMS3)
   5-amino-1-(5-phospho-D-ribosyl)imidazole + S-Adenosyl-L-methionine -> 4-Amino-2-methyl-5-phosphomethylpyrimidine + carbon monoxide + 5-Deoxyadenosine + Formate + 2 proton + L-methionine  (cytosol)
   Genes: Psychrobacter_sp._S40_bc35__testmultiplegenomes.RAST.CDS.1116

6. hydroxymethylpyrimidine kinase (ATP) (HMPK1), EC 2.7.1.49
   4-Amino-5-hydroxymethyl-2-methylpyrimidine + ATP -> 4-Amino-2-methyl-5-phosphomethylpyrimidine + ADP + proton  (cytosol)
   Genes: Psychrobacter_sp._S40_bc35__testmultiplegenomes.RAST.CDS.1251 or Psychrobacter_sp._S40_bc35__testmultiplegenomes.RAST.CDS.1252

7. Thiamin Pyrophosphokinase (Ec 2.7.6.2) (TMDPK)
   ATP + Thiamin -> AMP + proton + Thiamine diphosphate  (cytosol)

Genes: Psychrobacter_sp._S40_bc35__testmultiplegenomes.RAST.CDS.1116, Psychrobacter_sp._S40_bc35__testmultiplegenomes.RAST.CDS.1251, Psychrobacter_sp._S40_bc35__testmultiplegenomes.RAST.CDS.1252, Psychrobacter_sp._S40_bc35__testmultiplegenomes.RAST.CDS.847, Psychrobacter_sp._S40_bc35__testmultiplegenomes.RAST.CDS.2007